A KEGG organism pathway
Organism: Bacillus sp. SD-4 (Prokaryotes > Bacteria > Bacilli > Bacillus)
Derived from the reference map by orthology, which does not show that the pathway is active here.

[Reaction sequence 1]
Step 1: Tetrahydrofolate <=> 5,10-Methylenetetrahydrofolate. 5,10-Methylenetetrahydrofolate + Glycine + H2O <=> Tetrahydrofolate + L-Serine (R00945, EC 2.1.2.1). Catalysed by glycine hydroxymethyltransferase: glyA (LCG60_24800).
Step 2: 5,10-Methylenetetrahydrofolate <=> 5,10-Methenyltetrahydrofolate. 5,10-Methylenetetrahydrofolate + NADP+ <=> 5,10-Methenyltetrahydrofolate + NADPH (R01220, EC 1.5.1.5). Catalysed by methylenetetrahydrofolate dehydrogenase (NADP+) / methenyltetrahydrofolate cyclohydrolase: folD (LCG60_02010).
Step 3: 5,10-Methenyltetrahydrofolate <=> 10-Formyltetrahydrofolate. 5,10-Methenyltetrahydrofolate + H2O <=> 10-Formyltetrahydrofolate + H+ (R01655, EC 3.5.4.9). Catalysed by methylenetetrahydrofolate dehydrogenase (NADP+) / methenyltetrahydrofolate cyclohydrolase: folD.
Step 4: 10-Formyltetrahydrofolate <=> Tetrahydrofolate. Tetrahydrofolate + Formate + ATP <=> ADP + Orthophosphate + 10-Formyltetrahydrofolate (R00943, EC 6.3.4.3). Catalysed by formate--tetrahydrofolate ligase: LCG60_12055.

[Further reactions]
  L-Cystathionine => L-Cysteine. L-Cystathionine + H2O <=> L-Cysteine + Ammonia + 2-Oxobutanoate (R01001, EC 4.4.1.1). Catalysed by cystathionine gamma-lyase / homocysteine desulfhydrase: LCG60_02945.
  L-Methionine => S-Adenosyl-L-methionine. Orthophosphate + Diphosphate + S-Adenosyl-L-methionine <=> ATP + L-Methionine + H2O (R00177, EC 2.5.1.6). Catalysed by S-adenosylmethionine synthetase: metK (LCG60_04850).
  5-Methyltetrahydrofolate <=> Tetrahydrofolate. 5-Methyltetrahydrofolate + L-Homocysteine <=> Tetrahydrofolate + L-Methionine (R00946, EC 2.1.1.13). Catalysed by 5-methyltetrahydrofolate--homocysteine methyltransferase: metH (LCG60_02375); methionine synthase / methylenetetrahydrofolate reductase (NADH): LCG60_02380.
  Tetrahydrofolate <=> 5,10-Methylenetetrahydrofolate. [Protein]-S8-aminomethyldihydrolipoyllysine + Tetrahydrofolate <=> Dihydrolipoylprotein + 5,10-Methylenetetrahydrofolate + Ammonia (R04125, EC 2.1.2.10). Catalysed by glycine cleavage system T protein (aminomethyltransferase): gcvT (LCG60_02250).
  5,10-Methylenetetrahydrofolate <=> Dihydrofolate. dUMP + 5,10-Methylenetetrahydrofolate <=> Dihydrofolate + dTMP (R02101, EC 2.1.1.45). Catalysed by thymidylate synthase: thyA (LCG60_11490).
  Dihydrofolate <=> Tetrahydrofolate. Tetrahydrofolate + NAD+ <=> Dihydrofolate + NADH + H+ (R00936, EC 1.5.1.3). Catalysed by dihydrofolate reductase: dfrA (LCG60_11485).
  Dihydrofolate <=> Tetrahydrofolate. Tetrahydrofolate + NADP+ <=> Dihydrofolate + NADPH + H+ (R00939, EC 1.5.1.3). Catalysed by dihydrofolate reductase: dfrA.
  5,10-Methylenetetrahydrofolate => 5-Methyltetrahydrofolate. 5-Methyltetrahydrofolate + NAD+ <=> 5,10-Methylenetetrahydrofolate + NADH + H+ (R07168, EC 1.5.1.54). Catalysed by methionine synthase / methylenetetrahydrofolate reductase (NADH): LCG60_02380.
  5,10-Methenyltetrahydrofolate => Folinic acid. Folinic acid <=> 5,10-Methenyltetrahydrofolate + H2O (R02300, EC 2.1.2.10). Catalysed by glycine cleavage system T protein (aminomethyltransferase): gcvT.
  Folinic acid => 5,10-Methenyltetrahydrofolate. ATP + Folinic acid + H+ <=> ADP + Orthophosphate + 5,10-Methenyltetrahydrofolate (R02301, EC 6.3.3.2). Catalysed by 5-formyltetrahydrofolate cyclo-ligase: LCG60_02430.
  5,10-Methenyltetrahydrofolate => Tetrahydrofolate. 5'-Phosphoribosylglycinamide + 5,10-Methenyltetrahydrofolate + H2O <=> 5'-Phosphoribosyl-N-formylglycinamide + Tetrahydrofolate (R04326, EC 2.1.2.2). Catalysed by phosphoribosylglycinamide formyltransferase 1: purN (LCG60_22915).
  10-Formyltetrahydrofolate <=> Tetrahydrofolate. 10-Formyltetrahydrofolate + 5'-Phosphoribosylglycinamide <=> Tetrahydrofolate + 5'-Phosphoribosyl-N-formylglycinamide (R04325, EC 2.1.2.2). Catalysed by phosphoribosylglycinamide formyltransferase 1: purN.
  10-Formyltetrahydrofolate <=> Tetrahydrofolate. 10-Formyltetrahydrofolate + 1-(5'-Phosphoribosyl)-5-amino-4-imidazolecarboxamide <=> Tetrahydrofolate + 1-(5'-Phosphoribosyl)-5-formamido-4-imidazolecarboxamide (R04560, EC 2.1.2.3). Catalysed by phosphoribosylaminoimidazolecarboxamide formyltransferase / IMP cyclohydrolase: purH (LCG60_22920).
  Folate => Tetrahydrofolate. Tetrahydrofolate + 2 NAD+ <=> Folate + 2 NADH + 2 H+ (R00937, EC 1.5.1.3). Catalysed by dihydrofolate reductase: dfrA.
  Folate => Tetrahydrofolate. Tetrahydrofolate + 2 NADP+ <=> Folate + 2 NADPH + 2 H+ (R00940, EC 1.5.1.3). Catalysed by dihydrofolate reductase: dfrA.
  Folate <=> Dihydrofolate. Dihydrofolate + NAD+ <=> Folate + NADH + H+ (R02235, EC 1.5.1.3). Catalysed by dihydrofolate reductase: dfrA.
  Folate <=> Dihydrofolate. Dihydrofolate + NADP+ <=> Folate + NADPH + H+ (R02236, EC 1.5.1.3). Catalysed by dihydrofolate reductase: dfrA.

[Other genes on the map]
  gcvPA (LCG60_02245): (GenBank) aminomethyl-transferring glycine dehydrogenase subunit 1 [K00282; EC 1.4.4.2]
  gcvPB (LCG60_02240): (GenBank) aminomethyl-transferring glycine dehydrogenase subunit 2 [K00283; EC 1.4.4.2]
  lpdA (LCG60_00955): (GenBank) dihydrolipoyl dehydrogenase [K00382; EC 1.8.1.4]
  lpdA (LCG60_01920): (GenBank) dihydrolipoyl dehydrogenase [K00382; EC 1.8.1.4]
  lpdA (LCG60_08980): (GenBank) dihydrolipoyl dehydrogenase [K00382; EC 1.8.1.4]
  gcvH (LCG60_18080): (GenBank) glycine cleavage system protein GcvH [K02437]

The pathway described above: One carbon pool by folate - Bacillus sp. SD-4
KEGG pathway basd00670
Class: Metabolism > Metabolism of cofactors and vitamins

[Modules complete in this genome]
  Tetrahydrofolate biosynthesis, GTP => THF (M00126)
  C1-unit interconversion, prokaryotes (M00140)
  Glycine cleavage system (M00621)
